Alanine, aspartate and glutamate metabolism in an organism or community that the file does not name
Subsystem of rk_C_griseus (natJimenez/eukaryo_methods), a genome-scale metabolic model of an organism or community that the file does not name. It holds 28 reactions and 40 genes.
The model file names no subsystems; reactions are grouped by the subsystem or pathway that their identifiers have in BiGG, VMH, KEGG or MetaCyc, so a group may be only a fragment of its pathway.

reaction | equation | compartment | EC | gene rule | PMID
MNXR96884: Carbon-dioxide:ammonia ligase (ADP-forming,carbamate-phosphorylating) | H2O + 2 ATP + CO2 + Ammonia <-> 2 ADP + Orthophosphate + Carbamoyl phosphate | system | 6.3.4.16 | EGV95871.1 or EGV91942.1 | -
MNXR105306: 2-oxoglutaramate amidohydrolase | H2O + 2-Oxoglutaramate <-> Ammonia + 2-Oxoglutarate | system | 3.5.1.3, 3.5.1.111 | EGW05887.1 | -
MNXR95698: L-Alanine:2-oxoglutarate aminotransferase | 2-Oxoglutarate + L-Alanine <-> Pyruvate + L-Glutamate | system | 2.6.1.2 | EGW02017.1 or EGV92693.1 | -
MNXR95618: L-Alanine:glyoxylate aminotransferase | L-Alanine + Glyoxylate <-> Pyruvate + Glycine | system | 2.6.1.44 | EGV92311.1 or EGV95319.1 | -
MNXR100024: L-Glutamate:ammonia ligase (ADP-forming) | ATP + Ammonia + L-Glutamate <-> ADP + Orthophosphate + L-Glutamine | system | 6.3.1.2 | EGV98979.1 or EGW08719.1 or EGW14795.1 | -
MNXR100030: L-glutamine amidohydrolase | H2O + L-Glutamine <-> Ammonia + L-Glutamate | system | 1.4.1.13, 1.4.1.14, 1.4.7.1, 2.6.1.85 | EGV95871.1 or EGW12494.1 or EGV91942.1 | -
MNXR95941: L-glutamate 1-carboxy-lyase (4-aminobutanoate-forming) | L-Glutamate <-> CO2 + 4-Aminobutanoate | system | 4.1.1.15 | EGV95661.1 or EGW12640.1 | -
MNXR95186: 4-aminobutanoate:2-oxoglutarate aminotransferase | 2-Oxoglutarate + 4-Aminobutanoate <-> L-Glutamate + Succinate semialdehyde | system | 2.6.1.19 | EGV96901.1 | -
MNXR104540: succinate-semialdehyde:NAD+ oxidoreductase | H2O + NAD+ + Succinate semialdehyde <-> NADH + Succinate + H+ | system | 1.2.1.16, 1.2.1.24 | EGV94313.1 | -
MNXR104541: succinate-semialdehyde:NADP+ oxidoreductase | H2O + NADP+ + Succinate semialdehyde <-> NADPH + Succinate + H+ | system | 1.2.1.16, 1.2.1.79 | EGV94313.1 | -
MNXR192556: L-Aspartate:2-oxoglutarate aminotransferase | 2-Oxoglutarate + L-Aspartate <-> L-Glutamate + Oxaloacetate | system | 2.6.1.1 | EGW01755.1 or EGV99305.1 or EGV94637.1 | -
MNXR106485: 2-oxosuccinamate amidohydrolase | H2O + 2-Oxosuccinamate <-> Ammonia + Oxaloacetate | system | 3.5.1.3 | EGW05887.1 | -
MNXR96088: L-Aspartic acid:oxygen oxidoreductase (deaminating) | H2O + Oxygen + L-Aspartate <-> Ammonia + Hydrogen peroxide + Oxaloacetate | system | 1.4.3.2, 1.4.3.16 | EGW08146.1 or EGW15000.1 or EGW13431.1 | -
MNXR97153: D-Aspartate:oxygen oxidoreductase (deaminating) | H2O + Oxygen + D-Aspartate <-> Ammonia + Hydrogen peroxide + Oxaloacetate | system | 1.4.3.1, 1.4.3.15 | EGV98859.1 or EGW10626.1 | -
MNXR153021: L-aspartate:L-glutamine amido-ligase (AMP-forming) | H2O + ATP + L-Aspartate + L-Glutamine <-> Diphosphate + AMP + L-Glutamate + L-Asparagine | system | 6.3.5.4 | EGW08354.1 | -
MNXR96056: L-asparagine amidohydrolase | H2O + L-Asparagine <-> Ammonia + L-Aspartate | system | 3.5.1.1, 3.5.1.38, 3.5.5.4 | EGV92767.1 or EGV99992.1 or EGV92246.1 | -
MNXR106554: acetyl-CoA:L-aspartate N-acetyltransferase | Acetyl-CoA + L-Aspartate <-> CoA + N-Acetyl-L-aspartate | system | 2.3.1.17 | EGW00392.1 | -
MNXR106555: N-Acetyl-L-aspartate amidohydrolase | H2O + N-Acetyl-L-aspartate <-> Acetate + L-Aspartate | system | 3.5.1.15 | EGW12365.1 | -
MNXR138060: L-Citrulline:L-aspartate ligase (AMP-forming) | ATP + L-Aspartate + L-Citrulline <-> Diphosphate + AMP + N-(L-Arginino)succinate | system | 6.3.4.5 | EGW14586.1 or EGW14060.1 | -
MNXR138059: 2-(Nomega-L-arginino)succinate arginine-lyase (fumarate-forming) | N-(L-Arginino)succinate <-> L-Arginine + Fumarate | system | 4.3.2.1 | EGW12666.1 | -
MNXR113998: N-acetyl-L-aspartate:L-glutamate ligase (ADP, N-acetyl-L-aspartyl-L-glutamate-forming) | ATP + L-Glutamate + N-Acetyl-L-aspartate <-> ADP + Orthophosphate + N-Acetylaspartylglutamate | system | 6.3.2.41, 6.3.2.42 | EGW04146.1 or EGV97113.1 | -
MNXR114007 | H2O + N-Acetylaspartylglutamate <-> L-Glutamate + N-Acetyl-L-aspartate | system | 3.4.17.21 | EGW12255.1 or EGV96390.1 or EGW14596.1 or EGW14598.1 | -
MNXR102301: (S)-1-pyrroline-5-carboxylate:NAD+ oxidoreductase | 2 H2O + NAD+ + (S)-1-Pyrroline-5-carboxylate <-> NADH + L-Glutamate + H+ | system | 1.2.1.88 | EGW05858.1 | -
MNXR106651: (S)-1-pyrroline-5-carboxylate:NADP+ oxidoreductase | 2 H2O + NADP+ + (S)-1-Pyrroline-5-carboxylate <-> NADPH + L-Glutamate + H+ | system | 1.2.1.88 | EGW05858.1 | -
MNXR144996: L-glutamine:D-fructose-6-phosphate isomerase (deaminating); | L-Glutamine + D-Fructose 6-phosphate <-> L-Glutamate + D-Glucosamine 6-phosphate | system | 2.6.1.16 | EGW02878.1 | -
MNXR113997: citrate:L-glutamate ligase (ADP-forming) | ATP + L-Glutamate + Citrate <-> ADP + Orthophosphate + beta-Citryl-L-glutamate | system | 6.3.1.17 | EGW04146.1 | -
MNXR114008 | H2O + N-Acetylaspartylglutamylglutamate <-> L-Glutamate + N-Acetylaspartylglutamate | system | 3.4.17.21 | EGW12255.1 or EGV96390.1 or EGW14596.1 or EGW14598.1 | -
MNXR114013: N-acetyl-L-aspartyl-L-glutamate:L-glutamate ligase (ADP, N-acetyl-L-aspartyl-L-glutamyl-L-glutamate-forming) | ATP + L-Glutamate + N-Acetylaspartylglutamate <-> ADP + Orthophosphate + N-Acetylaspartylglutamylglutamate | system | 6.3.2.42 | EGV97113.1 | -

Genes: EGV95871.1, EGV91942.1, EGV98979.1, EGW08719.1, EGW14795.1, EGW12494.1, EGW02017.1, EGV92693.1, EGV95661.1, EGW12640.1, EGW05887.1, EGW01755.1, EGV99305.1, EGV94637.1, EGW08146.1, EGW15000.1, EGW13431.1, EGV98859.1, EGW10626.1, EGV92311.1, EGV95319.1, EGV92767.1, EGV99992.1, EGV92246.1, EGW00392.1, EGW12365.1, EGW08354.1, EGW05858.1, EGV94313.1, EGW02878.1, EGW12666.1, EGV96901.1, EGW14586.1, EGW14060.1, EGW04146.1, EGV97113.1, EGW12255.1, EGV96390.1, EGW14596.1, EGW14598.1